SRR9220393.asm1 (Gibbons-Lab/2021_microbiome_course_data): genome-scale metabolic model of an organism or community that the file does not name
File SRR9220393.asm1.xml.gz in the GitHub repository Gibbons-Lab/2021_microbiome_course_data.
Description: This model was built with CarveMe version 1.5.1

The model has 4023 reactions, 2237 metabolites and 1591 genes. Metabolites by compartment: cytosol 1296, periplasm 478, extracellular space 463.
The model file names no subsystems; reactions are grouped by the subsystem or pathway that their identifiers have in BiGG, VMH, KEGG or MetaCyc, so a group may be only a fragment of its pathway.

Subsystems (reactions, genes):
- Exchange and demand reactions: 459, 0
- Transport, Inner Membrane: 405, 328
- Transport, Outer Membrane Porin: 286, 12
- Transport: 228, 260
- Alternate Carbon Metabolism: 211, 242
- Cofactor and Prosthetic Group Biosynthesis: 164, 187
- Glycerophospholipid metabolism: 163, 29
- Nucleotide Salvage Pathway: 151, 119
- Fatty Acid Metabolism: 141, 16
- Inorganic Ion Transport and Metabolism: 111, 117
- Transport, Outer Membrane: 91, 27
- PHAs Metabolism: 73, 3
- Transport, extracellular: 66, 78
- Oxidative Phosphorylation: 60, 115
- Arginine and proline metabolism: 58, 53
- Membrane Lipid Metabolism: 57, 23
- Reactions with no subsystem: 55, 48
- Cell Envelope Biosynthesis: 53, 40
- Nucleotide Metabolism: 48, 19
- Amino Acid Metabolism: 44, 20
- Murein Recycling: 38, 46
- Glycolysis / Gluconeogenesis: 32, 62
- Purine and Pyrimidine Biosynthesis: 31, 35
- Methionine Metabolism: 30, 30
- Nitrogen metabolism: 27, 32
- Tyrosine, Tryptophan, and Phenylalanine Metabolism: 26, 39
- Valine, leucine, and isoleucine metabolism: 23, 32
- Transport, ABC system: 23, 28
- Cofactor and Prosthetic Group Metabolism: 23, 28
- Amino acids and related molecules: 21, 20
- Alternate Carbon and Nitrogen source, Amines and Polyamines Metabolism: 21, 14
- Cysteine Metabolism: 20, 40
- Pyruvate metabolism: 20, 46
- Citric Acid Cycle: 19, 40
- Transport, solvent extrusion: 19, 10
- Threonine and Lysine Metabolism: 18, 31
- Glycine and Serine Metabolism: 17, 30
- Folate Metabolism: 17, 21
- Carbohydrates and related molecules: 17, 14
- Butanoate metabolism: 16, 21
- Murein Biosynthesis: 16, 20
- Histidine metabolism: 15, 14
- Pentose phosphate pathway: 15, 28
- Alternate Carbon and Nitrogen source, Dipeptide Metabolism: 14, 2
- Starch and sucrose metabolism: 14, 14
- ATP-driven transport: 13, 17
- Valine, leucine and isoleucine degradation: 12, 17
- Energy Production and Conversion: 11, 9
- Purine metabolism: 11, 9
- Alanine and Aspartate Metabolism: 11, 21
- Lysine metabolism: 11, 11
- Iron uptake and metabolism: 11, 10
- Xenobiotic tolerance: 11, 4
- Carbohydrate Metabolism: 10, 8
- Alternate Carbon and Nitrogen source, D Amino acids Metabolism: 9, 2
- 4 hydroxyphenylacetate catabolism: 9, 6
- Aromatic Compounds Degradation, Toluene Pathway: 9, 1
- Fructose and mannose metabolism: 9, 15
- Lipids: 9, 12
- Phenylalanine, tyrosine and tryptophan biosynthesis: 9, 10
- Glutamate metabolism: 9, 21
- Central Metabolism: 8, 12
- Methylglyoxal Metabolism: 8, 16
- Fatty Acid Degradation: 8, 11
- Vitamins and Cofactor Biosynthesis: 8, 6
- Lipid Metabolism: 8, 7
- Aromatic Compound degradation: 8, 7
- Secondary transporters: 8, 10
- Pyrimidine metabolism: 8, 7
- Phosphate and sulfur: 8, 3
- Anaplerotic Reactions: 8, 10
- Metabolite Repair: 8, 2
- Alternate Carbon, Levulinate Metabolism: 7, 2
- Nucleotides: 7, 7
- Glycine, serine and threonine metabolism: 7, 15
- Energy Metabolism: 7, 15
- Fatty acid activation: 7, 6
- Glyoxylate Metabolism: 6, 12
- Aromatic Compounds Degradation, Nicotinic acid pathway: 6, 2
- Lysine biosynthesis: 6, 4
- Propanoate metabolism: 6, 4
- Heavy Metal Tolerance: 6, 3
- Terpenoid backbone biosynthesis: 6, 4
- NAD Metabolism: 6, 7
- Polyprenyl Metabolism: 6, 4
- Aromatic Acid Breakdown: 5, 9
- Nucleotides and nucleic acids: 5, 5
- Transport of unknown mechanism: 5, 1
- Redox Metabolism: 5, 9
- Sulfur metabolism: 5, 5
- PEP-dependent transporter: 5, 15
- Membrane bioenergetics: 5, 16
- Glyoxylate and dicarboxylate metabolism: 5, 11
- Folate biosynthesis: 5, 5
- Tyrosine metabolism: 5, 3
- Glycolysis: 4, 3
- Selenoamino acid metabolism: 4, 6
- TCA cycle: 4, 7
- Galactose metabolism: 4, 3
- Sterol Biosynthesis: 4, 1
- Fatty acid synthesis: 4, 7
- Xylan Metabolism: 4, 1
- Aromatic Compounds Degradation, B Ketoadipate pathway: 3, 5
- Riboflavin metabolism: 3, 7
- Phosphonate and phosphinate metabolism: 3, 1
- Purine metabolism (De novo): 3, 4
- Glycerolipid metabolism: 3, 10
- Tryptophan metabolism: 3, 7
- Vitamin B12 and protoheme metabolism: 3, 2
- Other Amino Acid Metabolism: 3, 3
- Nicotinate and nicotinamide metabolism: 3, 2
- Cell Envelope Biosynthesis, Cellulose Metabolism: 3, 5
- Lysine degradation: 3, 4
- One carbon pool by folate: 3, 5
- Oxidoreduction of electron transfer metabolites: 3, 5
- Alternate Carbon source: 3, 4
- Glutathione metabolism: 3, 4
- Respiratory chain: 3, 11
- Inorganic polyphosphates metabolism: 3, 2
- Channel-type facilitator: 3, 10
- Cell Wall/Membrane/Envelope Metabolism: 3, 3
- Inositol phosphate metabolism: 3, 3
- Phenylalanine metabolism: 3, 3
- Pantothenate and CoA biosynthesis: 2, 2
- Ubiquinone and other terpenoid-quinone biosynthesis: 2, 2
- penicillin breakdown: 2, 4
- Thiamine metabolism: 2, 2
- Coenzymes and prosthetic groups: 2, 2
- Stickland Reaction: 2, 2
- beta-Alanine metabolism: 2, 2
- Alternate Carbon and Nitrogen source, Ectoine Metabolism: 2, 2
- ROS Detoxification: 2, 4
- Glycerolipid Synthesis: 2, 2
- Sulfite metabolism: 2, 4
- Aromatic Compounds Degradation, Phenylacetyl CoA Catabolom: 2, 1
- Putative Transporters: 2, 2
- Glucan Metabolism: 2, 1
- Mannitol Metabolism: 2, 1
- Nitrite metabolism: 2, 2
- Biomass and maintenance functions: 2, 2
- Gluconeogenesis: 2, 4
- Aminosugar metabolism: 2, 4
- Alternate Carbon: 1, 1
- Alanine, aspartate and glutamate metabolism: 1, 2
- Benzoate degradation: 1, 2
- Urea cycle and metabolism of amino groups: 1, 1
- Cofactor and Prosthetic Group Biosynthesis, Thiamine Metabolism: 1, 0
- PHB byosynthesis: 1, 1
- Aminosugars metabolism: 1, 1
- Glycolysis/Gluconeogensis/Butanoate metabolism: 1, 0
- Amino acid metabolism: Valine, Leucine and Isoleucine biosynthesis: 1, 3
- Alternate Carbon, Butanediol Metabolism: 1, 2
- Vitamins & Cofactor Biosynthesis: 1, 0
- IMP Biosynthesis: 1, 2
- Ubiquinone Biosynthesis: 1, 1
- Cofactor and Prosthetic Group Biosynthesis, Pantothenate and CoA Biosynthesis: 1, 1
- Urea cycle/amino group metabolism: 1, 1
- ARG transport: 1, 1
- Other function: 1, 1
- Carbon metabolism: 1, 2
- UTP/CTP de novo Synthesis: 1, 1
- Alternate Carbon, Ascorbate and Aldarate Metabolism: 1, 1
- Pyrimidine catabolism: 1, 2
- Methionine Salvage: 1, 0
- Methane metabolism: 1, 11
- Photosynthesis: 1, 2
- Cholesterol metabolism: 1, 3
- Calvin cycle/Pentose phosphate pathway: 1, 1
- Hydrogen production: 1, 2
- Phenylacetyl-CoA pathway: 1, 1
- Teichoic acid biosynthesis: 1, 1
- Citrate cycle (TCA cycle): 1, 1
- Fatty acid elongation: 1, 8
- Laminarine Metabolism: 1, 1
- Membrane Metabolism: 1, 5
- Cofactor and Prosthetic Group Biosynthesis, Terpenoid backbone biosynthesis: 1, 1
- 1 2 Propanediol Catabolism: 1, 3
- Inositol Metabolism: 1, 2
- Cofactor biosynthesis: Folate biosynthesis: 1, 1
- Other: 1, 0
- NO3 transport: 1, 2
- Porphyrin and chlorophyll metabolism: 1, 1
- Pyruvate metabolism/TCA Reactions: 1, 1
- Glyoxylate Biosynthesis: 1, 0
- Aromatic Compounds Degradation, Homogentisate pathway: 1, 0
- Phosphonate and phosphate metabolism: 1, 2
- CoA Biosynthesis: 1, 1
- Translation: 1, 2
- Vitamin B6 metabolism: 1, 2
- Raffinose Metabolism: 1, 0
- siderophore biosynthesis: 1, 1
- superoxide radicals degradation: 1, 1
- FUM transport: 1, 1
- Sulfur Cysteine and methionine metabolism: 1, 1
- UREA CYCLE: 1, 1

Biomass reaction Biomass reaction: 0.000223 10-Formyltetrahydrofolate + 0.513689 L-Alanine + 0.000223 S-Adenosyl-L-methionine + 0.295792 L-Arginine + 0.241055 L-Asparagine + 0.241055 L-Aspartate + 54.1248 ATP + 0.005205 Calcium + 0.005205 Chloride + 0.000576 Coenzyme A + 0.0001 Co2+ + 0.133508 CTP + 0.000709 Copper + 0.09158 L-Cysteine + 0.026166 DATP + 0.027017 DCTP + 0.027017 DGTP + 0.026166 DTTP + 0.000223 Flavin adenine dinucleotide oxidized + 0.006715 Fe2+ + 0.007808 Iron (Fe3+) + 0.26316 L-Glutamine + 0.26316 L-Glutamate + 0.612638 Glycine + 0.215096 GTP + 48.6015 H2O + 0.094738 L-Histidine + 0.290529 L-Isoleucine + 0.195193 Potassium + 0.450531 L-Leucine + 0.343161 L-Lysine + 0.153686 L-Methionine + 0.008675 Magnesium + 0.000223 5,10-Methylenetetrahydrofolate + 0.000691 Manganese + 0.0001 Menaquinol 8 + 0.001831 Nicotinamide adenine dinucleotide + 0.000447 Nicotinamide adenine dinucleotide phosphate + 0.185265 L-Phenylalanine + 0.221055 L-Proline + 0.000223 Pyridoxal 5'-phosphate + 0.000223 Riboflavin C17H20N4O6 + 0.215792 L-Serine + 0.004338 Sulfate + 0.000223 5,6,7,8-Tetrahydrofolate + 0.000223 Thiamine diphosphate + 0.253687 L-Threonine + 0.056843 L-Tryptophan + 0.137896 L-Tyrosine + 0.1 Undecaprenyl-diphospho-N-acetylmuramoyl-(N-acetylglucosamine)-L-ala-D-glu-meso-2,6-diaminopimeloyl-D-ala-D-ala + 0.144104 UTP + 0.423162 L-Valine + 0.000341 Zinc => 53.95 ADP + 53.95 H+ + 53.9457 Phosphate + 0.773903 Diphosphate